Lysine biosynthesis in Clostridium acidurici (strain ATCC 7906 / DSM 604 / KCTC 5404 / 9a)
Subsystem of Path2Models BMID000000142559, a genome-scale metabolic model of Clostridium acidurici (strain ATCC 7906 / DSM 604 / KCTC 5404 / 9a). It holds 13 reactions and 13 genes.
The model assigns no subsystems; reactions are grouped by the KEGG pathway of their KEGG reaction, so a group may be only a fragment of its pathway. Arrows are two-way because the pipeline did not curate directions.

reaction | equation | compartment | EC | gene rule | PMID
ATP:L-aspartate 4-phosphotransferase | ATP + L-aspartate(1-) <=> 4-phosphonato-L-aspartic acid(2-) + ADP | intracellular | 2.7.2.4 | Curi_c00670 or Curi_c11810 | -
L-Aspartate-4-semialdehyde:NADP+ oxidoreductase (phosphorylating) | H(+) + 4-phosphonato-L-aspartic acid(2-) + NADPH <=> L-aspartate 4-semialdehyde + NADP(+) + phosphate | intracellular | 1.2.1.11 | Curi_c11800 | -
L-Homoserine:NAD+ oxidoreductase | H(+) + NADH(2-) + L-aspartate 4-semialdehyde <=> L-homoserine zwitterion + NAD(+) | intracellular | 1.1.1.3 | Curi_c00680 | -
L-homoserine:NADP+ oxidoreductase | H(+) + L-aspartate 4-semialdehyde + NADPH <=> L-homoserine zwitterion + NADP(+) | intracellular | 1.1.1.3 | Curi_c00680 | -
2,3,4,5-Tetrahydrodipicolinate:NADP+ oxidoreductase | H(+) + NADPH + (S)-2,3-dihydrodipicolinate <=> (S)-2,3,4,5-tetrahydrodipicolinate(2-) + NADP(+) | intracellular | 1.3.1.26 | Curi_c11780 | -
meso-2,6-diaminoheptanedioate:NADP+ oxidoreductase (deaminating) | H2O + NADP(+) + meso-2,6-diaminopimelic acid dizwitterion <=> H(+) + NH4(+) + (S)-2-amino-6-oxopimelate + NADPH | intracellular | 1.4.1.16 | Curi_c28460 | -
2,3,4,5-Tetrahydrodipicolinate:NAD+ oxidoreductase | H(+) + NADH(2-) + (S)-2,3-dihydrodipicolinate <=> (S)-2,3,4,5-tetrahydrodipicolinate(2-) + NAD(+) | intracellular | 1.3.1.26 | Curi_c11780 | -
L-aspartate-4-semialdehyde hydro-lyase [adding pyruvate and cyclizing; (2S,4S)-4-hydroxy-2,3,4,5-tetrahydrodipicolinate-forming] | pyruvate + L-aspartate 4-semialdehyde <=> H(+) + H2O + (4S)-4-hydroxy-2,3,4,5-tetrahydro-(2S)-dipicolinate | intracellular | 4.3.3.-, 4.3.3.7 | Curi_c11790 | -
UDP-N-acetylmuramoyl-L-alanyl-D-glutamyl-meso-2,6-diaminoheptanedioate:D-alanyl-D-alanine ligase(ADP-forming) | H(+) + UDP-N-acetylmuramoyl-L-alanyl-D-glutamyl-6-carboxy-L-lysyl-D-alanyl-D-alanine + ADP + phosphate <=> UDP-N-acetylmuramoyl-L-alanyl-D-gamma-glutamyl-meso-2,6-diaminoheptanedioate(4-) + ATP + D-alanyl-D-alanine | intracellular | 6.3.2.10, 6.3.2.15 | Curi_c10940 | -
UDP-N-acetylmuramoyl-L-alanyl-D-glutamate:(L)-meso-2,6-diaminoheptanedioate gamma-ligase (ADP-forming) | H(+) + UDP-N-acetylmuramoyl-L-alanyl-D-gamma-glutamyl-meso-2,6-diaminoheptanedioate(4-) + ADP + phosphate <=> ATP + meso-2,6-diaminopimelic acid dizwitterion + UDP-N-acetylmuramoyl-L-alanyl-D-glutamate(4-) | intracellular | 6.3.2.13 | Curi_c08350 or Curi_c12970 | -
meso-2,6-diaminoheptanedioate carboxy-lyase (L-lysine-forming) | H(+) + meso-2,6-diaminopimelic acid dizwitterion <=> CO(2) + L-lysinium(1+) | intracellular | 4.1.1.20 | Curi_c11820 | -
N-Succinyl-L-2,6-diaminoheptanedioate:2-oxoglutarate amino-transferase | L-2-succinylamino-6-oxoheptanedioate(3-) + L-glutamate <=> N-(3-carboxylatopropionyl)-LL-2,6-diaminopimelate(2-) + 2-oxoglutarate | intracellular | 2.6.1.17 | Curi_c18490 | -
2-Hydroxybutane-1,2,4-tricarboxylate hydro-lyase | H2O + but-1-ene-1,2,4-tricarboxylate <=> (2R)-homocitrate | intracellular | 4.2.1.114, 4.2.1.36, 4.2.1.79 | Curi_c11850 | -